One subsystem of iSynCJ816-glu (hongzhonglu/AlphaGEM), a genome-scale metabolic model of an organism or community that the file does not name: 3 reactions and 6 genes.
The model file names no subsystems; reactions are grouped by the subsystem or pathway that their identifiers have in BiGG, VMH, KEGG or MetaCyc, so a group may be only a fragment of its pathway.

reaction | equation | compartment | EC | gene rule | PMID
Glycolate dehydrogenase (NAD) | Glycolate C2H3O3 + NAD+ -> Glyoxylate + H+ + NADH | cytosol | 1.1.1.79, 1.1.1.26, 1.1.1.29 | (glcD [SGL_RS13765] and SGL_RS03315 and SGL_RS04800) or (SGL_RS09800 and SGL_RS03315 and SGL_RS04800) | -
Glyoxalate carboligase | 2 Glyoxylate + H+ -> 2-Hydroxy-3-oxopropanoate + CO2 | cytosol | 4.1.1.47 | SGL_RS09150 | -
Glycerate kinase | ATP C10H12N5O13P3 + (R)-Glycerate -> 3-Phospho-D-glycerate + ADP C10H12N5O10P2 + H+ | cytosol | 2.7.1.31 | SGL_RS06360 | -

Subsystem: Glyoxylate Metabolism